Nucleotide metabolism - Streptococcus dentalis
KEGG pathway sden01232
Organism: Streptococcus dentalis (Prokaryotes > Bacteria > Bacilli > Streptococcus)
The steps and any description are KEGG's general ones. This genome's genes are matched to them by orthology.
Class: Pathway map

## Guanine ribonucleotide biosynthesis, IMP => GDP,GTP (module M00050, partly present)
Step 1: IMP => Xanthosine 5'-phosphate. IMP + NAD+ + H2O <=> Xanthosine 5'-phosphate + NADH + H+ (R01130, EC 1.1.1.205). Catalysed by IMP dehydrogenase: guaB (SM121_02275).
Step 2: Xanthosine 5'-phosphate => GMP. ATP + Xanthosine 5'-phosphate + Ammonia <=> AMP + Diphosphate + GMP (R01230, EC 6.3.5.2). Catalysed by GMP synthase (glutamine-hydrolysing): guaA (SM121_06855), SM121_07345. Alternatively: ATP + Xanthosine 5'-phosphate + L-Glutamine + H2O <=> AMP + Diphosphate + GMP + L-Glutamate (R01231, EC 6.3.5.2). Catalysed by GMP synthase (glutamine-hydrolysing): guaA, SM121_07345.
Step 3: GMP <=> GDP. ATP + GMP <=> ADP + GDP (R00332, EC 2.7.4.8). Catalysed by guanylate kinase: gmk (SM121_09370).
Step 4: GDP <=> GTP. Reaction R00330. No gene is listed for this step.

## Deoxyribonucleotide biosynthesis, ADP/GDP/CDP/UDP => dATP/dGTP/dCTP/dUTP (module M00053, partly present)
Step 1: ADP => dADP. dADP + Thioredoxin disulfide + H2O <=> Thioredoxin + ADP (R02017, EC 1.17.4.1). Catalysed by ribonucleoside-diphosphate reductase alpha chain: nrdE (SM121_08300); ribonucleoside-diphosphate reductase beta chain: nrdF (SM121_08305).
Step 2: dADP <=> dATP. Reaction R01137. No gene is listed for this step.
Step 3: New starting compound: GDP => dGDP. dGDP + Thioredoxin disulfide + H2O <=> GDP + Thioredoxin (R02019, EC 1.17.4.1). Catalysed by ribonucleoside-diphosphate reductase alpha chain: nrdE; ribonucleoside-diphosphate reductase beta chain: nrdF.
Step 4: dGDP <=> dGTP. Reaction R01857. No gene is listed for this step.
Step 5: New starting compound: CDP => dCDP. dCDP + Thioredoxin disulfide + H2O <=> Thioredoxin + CDP (R02024, EC 1.17.4.1). Catalysed by ribonucleoside-diphosphate reductase alpha chain: nrdE; ribonucleoside-diphosphate reductase beta chain: nrdF.
Step 6: dCDP <=> dCTP. Reaction R02326. No gene is listed for this step.
Step 7: New starting compound: UDP <=> dUDP. dUDP + Thioredoxin disulfide + H2O <=> Thioredoxin + UDP (R02018, EC 1.17.4.1). Catalysed by ribonucleoside-diphosphate reductase alpha chain: nrdE; ribonucleoside-diphosphate reductase beta chain: nrdF.
Step 8: dUDP <=> dUTP. Reaction R02331. No gene is listed for this step.

## Pyrimidine deoxyribonucleotide biosynthesis, UDP => dTTP (module M00938, partly present)
Step 1: UDP <=> dUDP. Reaction R02018 (nrdE, nrdF), as in step 7 of module M00053.
Step 2: dUDP <=> dUTP. Reaction R02331. No gene is listed for this step.
Step 3: dUTP => dUMP. dUTP + H2O <=> dUMP + Diphosphate (R02100, EC 3.6.1.23). Catalysed by dUTP diphosphatase: SM121_02990.
Step 4: dUMP => dTMP. dUMP + 5,10-Methylenetetrahydrofolate <=> Dihydrofolate + dTMP (R02101, EC 2.1.1.45). Catalysed by thymidylate synthase: SM121_06590.
Step 5: dTMP => dTDP. ATP + dTMP <=> ADP + dTDP (R02094, EC 2.7.4.9). Catalysed by dTMP kinase: tmk (SM121_04475).
Step 6: dTDP <=> dTTP. Reaction R02093. No gene is listed for this step.

## Adenine ribonucleotide biosynthesis, IMP => ADP,ATP (module M00049, partly present)
Step 1: IMP => N6-(1,2-Dicarboxyethyl)-AMP. GTP + IMP + L-Aspartate <=> GDP + Orthophosphate + N6-(1,2-Dicarboxyethyl)-AMP (R01135, EC 6.3.4.4). Catalysed by adenylosuccinate synthase: SM121_02870.
Step 2: N6-(1,2-Dicarboxyethyl)-AMP => AMP. N6-(1,2-Dicarboxyethyl)-AMP <=> Fumarate + AMP (R01083, EC 4.3.2.2). Catalysed by adenylosuccinate lyase: purB (SM121_01900).
Step 3: AMP <=> ADP. ATP + AMP <=> 2 ADP (R00127, EC 2.7.4.3). Catalysed by adenylate kinase: SM121_01390.
Step 4: ADP <=> ATP. Reaction R00331. No gene is listed for this step.

## Pyrimidine ribonucleotide biosynthesis, UMP => UDP/UTP,CDP/CTP (module M00052, partly present)
Step 1: UMP <=> UDP. ATP + UMP <=> ADP + UDP (R00158, EC 2.7.4.22). Catalysed by uridylate kinase: pyrH (SM121_04565).
Step 2: UDP <=> UTP. Reaction R00156. No gene is listed for this step.
Step 3: UTP => CTP. ATP + UTP + Ammonia <=> ADP + Orthophosphate + CTP (R00571, EC 6.3.4.2). Catalysed by CTP synthase: SM121_00255. Alternatively: ATP + UTP + L-Glutamine + H2O <=> ADP + Orthophosphate + CTP + L-Glutamate (R00573, EC 6.3.4.2). Catalysed by CTP synthase: SM121_00255.
Step 4: CTP <=> CDP. Reaction R00570. No gene is listed for this step.

## Further reactions
Adenosine => Inosine. Adenosine + H2O <=> Inosine + Ammonia (R01560, EC 3.5.4.4). Catalysed by adenosine deaminase: add (SM121_05575).
Inosine <=> Hypoxanthine. Inosine + Orthophosphate <=> Hypoxanthine + alpha-D-Ribose 1-phosphate (R01863, EC 2.4.2.1). Catalysed by purine-nucleoside phosphorylase: SM121_07355; purine-nucleoside phosphorylase: deoD (SM121_07340).
Guanosine <=> Guanine. Guanosine + Orthophosphate <=> Guanine + alpha-D-Ribose 1-phosphate (R02147, EC 2.4.2.1). Catalysed by purine-nucleoside phosphorylase: SM121_07355; purine-nucleoside phosphorylase: deoD.
Adenine <=> AMP. AMP + Diphosphate <=> Adenine + 5-Phospho-alpha-D-ribose 1-diphosphate (R00190, EC 2.4.2.7). Catalysed by adenine phosphoribosyltransferase: SM121_05560.
Hypoxanthine => IMP. IMP + Diphosphate <=> Hypoxanthine + 5-Phospho-alpha-D-ribose 1-diphosphate (R01132, EC 2.4.2.8). Catalysed by hypoxanthine phosphoribosyltransferase: hpt (SM121_02155).
GMP => IMP. IMP + Ammonia + NADP+ <=> GMP + NADPH + H+ (R01134, EC 1.7.1.7). Catalysed by GMP reductase: guaC (SM121_06960).
Deoxyguanosine <=> Guanine. Deoxyguanosine + Orthophosphate <=> Guanine + 2-Deoxy-D-ribose 1-phosphate (R01969, EC 2.4.2.1). Catalysed by purine-nucleoside phosphorylase: SM121_07355; purine-nucleoside phosphorylase: deoD.
Guanine => GMP. GMP + Diphosphate <=> Guanine + 5-Phospho-alpha-D-ribose 1-diphosphate (R01229, EC 2.4.2.22, 2.4.2.8). Catalysed by hypoxanthine phosphoribosyltransferase: hpt; xanthine phosphoribosyltransferase: SM121_06955.
dGMP <=> dGDP. ATP + dGMP <=> ADP + dGDP (R02090, EC 2.7.4.8). Catalysed by guanylate kinase: gmk.
Uracil => UMP. UMP + Diphosphate <=> Uracil + 5-Phospho-alpha-D-ribose 1-diphosphate (R00966, EC 2.4.2.9). Catalysed by uracil phosphoribosyltransferase: upp (SM121_04425); pyrimidine operon attenuation protein / uracil phosphoribosyltransferase: pyrR (SM121_06430).
UMP => Uridine. UMP + H2O <=> Uridine + Orthophosphate (R00963, EC 3.1.3.-). Catalysed by pyrimidine 5'-nucleotidase: SM121_06490.
Uridine => UMP. ATP + Uridine <=> ADP + UMP (R00964, EC 2.7.1.48). Catalysed by uridine kinase: udk (SM121_05625).
Uridine => UMP. GTP + Uridine <=> GDP + UMP (R00968, EC 2.7.1.48). Catalysed by uridine kinase: udk.
Uridine <=> Uracil. Uridine + Orthophosphate <=> Uracil + alpha-D-Ribose 1-phosphate (R01876, EC 2.4.2.2). Catalysed by pyrimidine-nucleoside phosphorylase: SM121_06190.
CMP => Cytidine. CMP + H2O <=> Cytidine + Orthophosphate (R00511, EC 3.1.3.-). Catalysed by pyrimidine 5'-nucleotidase: SM121_06490.
Cytidine => CMP. ATP + Cytidine <=> ADP + CMP (R00513, EC 2.7.1.48). Catalysed by uridine kinase: udk.
CMP <=> CDP. ATP + CMP <=> ADP + CDP (R00512, EC 2.7.4.25). Catalysed by CMP/dCMP kinase: cmk (SM121_07810).
Cytidine => CMP. GTP + Cytidine <=> GDP + CMP (R00517, EC 2.7.1.48). Catalysed by uridine kinase: udk.
Cytidine => Uridine. Cytidine + H2O <=> Uridine + Ammonia (R01878, EC 3.5.4.5). Catalysed by cytidine deaminase: SM121_06200.
Cytidine <=> Cytosine. Cytidine + Orthophosphate <=> Cytosine + alpha-D-Ribose 1-phosphate (R02296, EC 2.4.2.2). Catalysed by pyrimidine-nucleoside phosphorylase: SM121_06190.
dCMP => dUMP. dCMP + H2O <=> dUMP + Ammonia (R01663, EC 3.5.4.12). Catalysed by dCMP deaminase: SM121_07790.
dUMP => dUDP. ATP + dUMP <=> ADP + dUDP (R02098, EC 2.7.4.9). Catalysed by dTMP kinase: tmk.
dUMP => Deoxyuridine. dUMP + H2O <=> Deoxyuridine + Orthophosphate (R02102, EC 3.1.3.-). Catalysed by pyrimidine 5'-nucleotidase: SM121_06490.
Deoxyuridine => dUMP. ATP + Deoxyuridine <=> ADP + dUMP (R02099, EC 2.7.1.21). Catalysed by thymidine kinase: SM121_06930.
dCMP => Deoxycytidine. dCMP + H2O <=> Deoxycytidine + Orthophosphate (R01664, EC 3.1.3.-). Catalysed by pyrimidine 5'-nucleotidase: SM121_06490.
dCMP <=> dCDP. ATP + dCMP <=> ADP + dCDP (R01665, EC 2.7.4.25). Catalysed by CMP/dCMP kinase: cmk.
Deoxycytidine => Deoxyuridine. Deoxycytidine + H2O <=> Deoxyuridine + Ammonia (R02485, EC 3.5.4.5). Catalysed by cytidine deaminase: SM121_06200.
dTMP => Thymidine. dTMP + H2O <=> Thymidine + Orthophosphate (R01569, EC 3.1.3.-). Catalysed by pyrimidine 5'-nucleotidase: SM121_06490.
Thymidine => dTMP. ATP + Thymidine <=> ADP + dTMP (R01567, EC 2.7.1.21). Catalysed by thymidine kinase: SM121_06930.
Thymidine <=> Thymine. Thymidine + Orthophosphate <=> Thymine + 2-Deoxy-D-ribose 1-phosphate (R01570, EC 2.4.2.2). Catalysed by pyrimidine-nucleoside phosphorylase: SM121_06190.
Adenosine <=> Adenine. Adenosine + Orthophosphate <=> Adenine + alpha-D-Ribose 1-phosphate (R01561, EC 2.4.2.1). Catalysed by purine-nucleoside phosphorylase: SM121_07355; purine-nucleoside phosphorylase: deoD.
Xanthine => Xanthosine 5'-phosphate. Xanthosine 5'-phosphate + Diphosphate <=> Xanthine + 5-Phospho-alpha-D-ribose 1-diphosphate (R02142, EC 2.4.2.22, 2.4.2.8). Catalysed by hypoxanthine phosphoribosyltransferase: hpt; xanthine phosphoribosyltransferase: SM121_06955.
Xanthosine <=> Xanthine. Xanthosine + Orthophosphate <=> Xanthine + alpha-D-Ribose 1-phosphate (R02297, EC 2.4.2.1). Catalysed by purine-nucleoside phosphorylase: SM121_07355; purine-nucleoside phosphorylase: deoD.
ATP => dATP. ATP + Formate <=> dATP + CO2 + H2O (R11634, EC 1.1.98.6). Catalysed by ribonucleoside-triphosphate reductase (formate): nrdD (SM121_02640).
GTP => dGTP. GTP + Formate <=> dGTP + CO2 + H2O (R11633, EC 1.1.98.6). Catalysed by ribonucleoside-triphosphate reductase (formate): nrdD.
UTP => dUTP. UTP + Formate <=> dUTP + CO2 + H2O (R11635, EC 1.1.98.6). Catalysed by ribonucleoside-triphosphate reductase (formate): nrdD.
CTP => dCTP. CTP + Formate <=> dCTP + CO2 + H2O (R11636, EC 1.1.98.6). Catalysed by ribonucleoside-triphosphate reductase (formate): nrdD.
XTP => Xanthosine 5'-phosphate. XTP + H2O <=> Xanthosine 5'-phosphate + Diphosphate (R02720, EC 3.6.1.66). Catalysed by XTP/dITP diphosphohydrolase: SM121_04260.
dITP => 2'-Deoxyinosine 5'-phosphate. dITP + H2O <=> 2'-Deoxyinosine 5'-phosphate + Diphosphate (R03531, EC 3.6.1.66). Catalysed by XTP/dITP diphosphohydrolase: SM121_04260.
Deoxyinosine <=> Hypoxanthine. Deoxyinosine + Orthophosphate <=> Hypoxanthine + 2-Deoxy-D-ribose 1-phosphate (R02748, EC 2.4.2.1). Catalysed by purine-nucleoside phosphorylase: SM121_07355; purine-nucleoside phosphorylase: deoD.
dAMP <=> dADP. ATP + dAMP <=> ADP + dADP (R01547, EC 2.7.4.3). Catalysed by adenylate kinase: SM121_01390.
Deoxyadenosine => Deoxyinosine. Deoxyadenosine + H2O <=> Deoxyinosine + Ammonia (R02556, EC 3.5.4.4). Catalysed by adenosine deaminase: add.
Deoxyadenosine <=> Adenine. Deoxyadenosine + Orthophosphate <=> Adenine + 2-Deoxy-D-ribose 1-phosphate (R02557, EC 2.4.2.1). Catalysed by purine-nucleoside phosphorylase: SM121_07355; purine-nucleoside phosphorylase: deoD.
